Cardiolipin Biosynthesis CL(i-12:0/a-15:0/i-16:0/i-12:0) (SMP0049953, PW050861)

Organism: Homo sapiens
Category: Disease

Summary
Cardiolipin (CL) is an important component of the inner mitochondrial membrane where it constitutes about 20% of the total lipid composition. It is essential for the optimal function of numerous enzymes that are involved in mitochondrial energy metabolism. (Wikipedia) Cardiolipin biosynthesis occurs mainly in the mitochondria, but there also exists an alternative synthesis route for CDP-diacylglycerol that takes place in the endoplasmic reticulum. This second route may supplement this pathway. All membrane-localized enzymes are coloured dark green in the image. First, dihydroxyacetone phosphate (or glycerone phosphate) from glycolysis is used by the cytosolic enzyme glycerol-3-phosphate dehydrogenase [NAD(+)] to synthesize sn-glycerol 3-phosphate. Second, the mitochondrial outer membrane enzyme glycerol-3-phosphate acyltransferase esterifies an acyl-group to the sn-1 position of sn-glycerol 3-phosphate to form 1-acyl-sn-glycerol 3-phosphate (lysophosphatidic acid or LPA). Third, the enzyme 1-acyl-sn-glycerol-3-phosphate acyltransferase converts LPA into phosphatidic acid (PA or 1,2-diacyl-sn-glycerol 3-phosphate) by esterifying an acyl-group to the sn-2 position of the glycerol backbone. PA is then transferred to the inner mitochondrial membrane to continue cardiolipin synthesis. Fourth, magnesium-dependent phosphatidate cytidylyltransferase catalyzes the conversion of PA into CDP-diacylglycerol. Fifth, CDP-diacylglycerol--glycerol-3-phosphate 3-phosphatidyltransferase synthesizes phosphatidylglycerophosphate (PGP). Sixth, phosphatidylglycerophosphatase and protein-tyrosine phosphatase dephosphorylates PGP to form phosphatidylglycerol (PG). Last, cardiolipin synthase catalyzes the synthesis of cardiolipin by transferring a phosphatidyl group from a second CDP-diacylglycerol to PG. It requires a divalent metal cation cofactor. Newly synthesized cardiolipins undergo remodeling, a process carried out by the enzyme tafazzin. A mutated tafazzin gene disrupts this post-synthetic remodeling and causes Barth syndrome (BTHS), an X-linked human disease (PMID: 16973164). BTHS patients seem to lack acyl specificity and consequently, many potential cardiolipin species can exist (PMID: 16226238).

Reactions
1. NADH + Dihydroxyacetone phosphate + Hydrogen Ion => NAD + Glycerol 3-phosphate; enzyme: Glycerol-3-phosphate dehydrogenase [NAD(+)], cytoplasmic (GPD1)
2. Isododecanoyl-CoA + Glycerol 3-phosphate => Coenzyme A + LPA(i-12:0/0:0); enzyme: Glycerol-3-phosphate acyltransferase 1, mitochondrial (GPAM)
3. LPA(i-12:0/0:0) + Anteisopentadecanoyl-CoA => Coenzyme A + PA(i-12:0/a-15:0); enzyme: 1-acyl-sn-glycerol-3-phosphate acyltransferase epsilon (AGPAT5)
4. Cytidine triphosphate + PA(i-12:0/a-15:0) => CDP-DG(i-12:0/a-15:0) + Pyrophosphate; enzyme: Phosphatidate cytidylyltransferase 2 (CDS2); EC 2.7.7.41
5. CDP-DG(i-12:0/a-15:0) + Glycerol 3-phosphate => Cytidine monophosphate + PGP(i-12:0/a-15:0); enzyme: CDP-diacylglycerol--glycerol-3-phosphate 3-phosphatidyltransferase, mitochondrial (PGS1); EC 2.7.8.5
6. Water + PGP(i-12:0/a-15:0) => PG(i-12:0/a-15:0) + Phosphate; enzyme: Phosphatidylglycerophosphatase and protein-tyrosine phosphatase 1 (PTPMT1)
7. CDP-DG(i-16:0/i-12:0) + PG(i-12:0/a-15:0) => Cytidine monophosphate + CL(i-12:0/a-15:0/i-16:0/i-12:0); enzyme: Cardiolipin synthase (CRLS1)

Linked pathways
Glycolysis via Dihydroxyacetone phosphate

Proteins
Phosphatidate cytidylyltransferase 2 (CDS2, O95674); Cardiolipin synthase (CRLS1, Q9UJA2); CDP-diacylglycerol--glycerol-3-phosphate 3-phosphatidyltransferase, mitochondrial (PGS1, Q32NB8); Glycerol-3-phosphate acyltransferase 1, mitochondrial (GPAM, Q9HCL2); Glycerol-3-phosphate dehydrogenase [NAD(+)], cytoplasmic (GPD1, P21695); Phosphatidylglycerophosphatase and protein-tyrosine phosphatase 1 (PTPMT1, Q8WUK0); 1-acyl-sn-glycerol-3-phosphate acyltransferase epsilon (AGPAT5, Q9NUQ2)

Metabolites
Anteisopentadecanoyl-CoA; CDP-DG(i-12:0/a-15:0); CDP-DG(i-16:0/i-12:0); CL(i-12:0/a-15:0/i-16:0/i-12:0); Coenzyme A; Cytidine monophosphate; Cytidine triphosphate; Dihydroxyacetone phosphate; Glycerol 3-phosphate; Hydrogen Ion; Isododecanoyl-CoA; LPA(i-12:0/0:0); NAD; NADH; PA(i-12:0/a-15:0); PG(i-12:0/a-15:0); PGP(i-12:0/a-15:0); Phosphate; Pyrophosphate; Water

References
PMID 16678169, PMID 21173190, PMID 22409430, PMID 18238778, PMID 16460752, PMID 24549054, PMID 7772607, PMID 14702039, PMID 17974005